A KEGG organism pathway
Organism: Hydrogenophaga sp. ANAO-22 (Prokaryotes > Bacteria > Betaproteobacteria > Hydrogenophaga)
Genes are placed on KEGG's reference pathway by orthology. The organism may not use every step.

Reactions:
* Chloranil => Tetrachlorohydroquinone. Tetrachlorohydroquinone + NAD+ <=> Chloranil + NADH + H+ (R11585, EC 1.1.1.404). Catalysed by tetrachlorobenzoquinone reductase: ABSY19_17160, ABSY19_17260, ABSY19_21510, ABSY19_24165.
* 2-Chloromaleylacetate => 2-Maleylacetate. 2-Chloromaleylacetate + NADH <=> 2-Maleylacetate + NAD+ + Cl- (R05355, EC 1.3.1.32). Catalysed by maleylacetate reductase: ABSY19_02075.
* 1,3,4,6-Tetrachloro-1,4-cyclohexadiene => 2,4,5-Trichloro-2,5-cyclohexadiene-1-ol. 1,3,4,6-Tetrachloro-1,4-cyclohexadiene + H2O <=> 2,4,5-Trichloro-2,5-cyclohexadiene-1-ol + Hydrochloric acid (R05369, EC 3.8.1.5). Catalysed by haloalkane dehalogenase: tadA (ABSY19_00600).
* 2,4,5-Trichloro-2,5-cyclohexadiene-1-ol => 2,5-Dichloro-2,5-cyclohexadiene-1,4-diol. 2,4,5-Trichloro-2,5-cyclohexadiene-1-ol + H2O <=> 2,5-Dichloro-2,5-cyclohexadiene-1,4-diol + Hydrochloric acid (R05370, EC 3.8.1.5). Catalysed by haloalkane dehalogenase: tadA.
* Benzene-1,2,4-triol => 2-Maleylacetate. Benzene-1,2,4-triol + Oxygen <=> 2-Maleylacetate (R03891, EC 1.13.11.37). Catalysed by hydroxyquinol 1,2-dioxygenase: ABSY19_02055.
* 2,5-Dichloro-carboxymethylenebut-2-en-4-olide => 2,5-Dichloro-4-oxohex-2-enedioate. 2,5-Dichloro-carboxymethylenebut-2-en-4-olide + H2O <=> 2,5-Dichloro-4-oxohex-2-enedioate (R06835, EC 3.1.1.45). Catalysed by carboxymethylenebutenolidase: ABSY19_04825, ABSY19_12670, ABSY19_14650, ABSY19_23010.
* 2,5-Dichloro-4-oxohex-2-enedioate => 2-Chloro-3-oxoadipate. 2,5-Dichloro-4-oxohex-2-enedioate + 2 NADH + 2 H+ <=> 2-Chloro-3-oxoadipate + Hydrochloric acid + 2 NAD+ (R06848, EC 1.3.1.32). Catalysed by maleylacetate reductase: ABSY19_02075.
* Chloroacetic acid => Glycolate. Chloroacetic acid + H2O <=> Glycolate + Hydrochloric acid (R05287, EC 3.8.1.2, 3.8.1.3). Catalysed by 2-haloacid dehalogenase: ABSY19_20085; haloacetate dehalogenase: ABSY19_24870.
* cis-2-Chloro-4-carboxymethylenebut-2-en-1,4-olide => 2-Chloromaleylacetate. cis-2-Chloro-4-carboxymethylenebut-2-en-1,4-olide + H2O <=> 2-Chloromaleylacetate (R05511, EC 3.1.1.45). Catalysed by carboxymethylenebutenolidase: ABSY19_04825, ABSY19_12670, ABSY19_14650, ABSY19_23010.
* trans-4-Carboxymethylenebut-2-en-4-olide => 2-Maleylacetate. trans-4-Carboxymethylenebut-2-en-4-olide + H2O <=> 2-Maleylacetate (R06838, EC 3.1.1.45). Catalysed by carboxymethylenebutenolidase: ABSY19_04825, ABSY19_12670, ABSY19_14650, ABSY19_23010.
* cis-4-Carboxymethylenebut-2-en-4-olide => 2-Maleylacetate. cis-4-Carboxymethylenebut-2-en-4-olide + H2O <=> 2-Maleylacetate (R03893, EC 3.1.1.45). Catalysed by carboxymethylenebutenolidase: ABSY19_04825, ABSY19_12670, ABSY19_14650, ABSY19_23010.
* Protoanemonin => cis-Acetylacrylate. Protoanemonin + H2O <=> cis-Acetylacrylate (R05510, EC 3.1.1.45). Catalysed by carboxymethylenebutenolidase: ABSY19_04825, ABSY19_12670, ABSY19_14650, ABSY19_23010.
* beta-1,2,3,4,5,6-Hexachlorocyclohexane => beta-2,3,4,5,6-Pentachlorocyclohexanol. beta-1,2,3,4,5,6-Hexachlorocyclohexane + H2O <=> beta-2,3,4,5,6-Pentachlorocyclohexanol + Hydrochloric acid (R07669, EC 3.8.1.5). Catalysed by haloalkane dehalogenase: tadA.
* beta-2,3,4,5,6-Pentachlorocyclohexanol => beta-2,3,5,6-Tetrachloro-1,4-cyclohexanediol. beta-2,3,4,5,6-Pentachlorocyclohexanol + H2O <=> beta-2,3,5,6-Tetrachloro-1,4-cyclohexanediol + Hydrochloric acid (R07670, EC 3.8.1.5). Catalysed by haloalkane dehalogenase: tadA.
* 2,3,5-Trichlorodienelactone => 2,3,5-Trichloromaleylacetate. 2,3,5-Trichlorodienelactone + H2O <=> 2,3,5-Trichloromaleylacetate (R09136, EC 3.1.1.45). Catalysed by carboxymethylenebutenolidase: ABSY19_04825, ABSY19_12670, ABSY19_14650, ABSY19_23010.
* 2,3,5-Trichloromaleylacetate => 2,4-Dichloro-3-oxoadipate. 2,3,5-Trichloromaleylacetate + 2 NADH + 2 H+ <=> 2,4-Dichloro-3-oxoadipate + 2 NAD+ + Hydrochloric acid (R09137, EC 1.3.1.32). Catalysed by maleylacetate reductase: ABSY19_02075.
* 2,3,5-Trichloromaleylacetate => 2,4-Dichloro-3-oxoadipate. 2,3,5-Trichloromaleylacetate + 2 NADPH + 2 H+ <=> 2,4-Dichloro-3-oxoadipate + 2 NADP+ + Hydrochloric acid (R09138, EC 1.3.1.32). Catalysed by maleylacetate reductase: ABSY19_02075.

Name of this pathway: Chlorocyclohexane and chlorobenzene degradation - Hydrogenophaga sp. ANAO-22
KEGG pathway hyda00361
Class: Metabolism > Xenobiotics biodegradation and metabolism
